Citrate cycle (TCA cycle) in Sanguibacter keddieii DSM 10542
Subsystem of KBase model GCF_000024925.1, a genome-scale metabolic model of Sanguibacter keddieii DSM 10542. It holds 11 reactions and 8 genes.
The model file names no subsystems; reactions are grouped by the subsystem or pathway that their identifiers have in BiGG, VMH, KEGG or MetaCyc, so a group may be only a fragment of its pathway.

- NAD + L-Malate <-> NADH + Oxaloacetate + H+ in the cytosol. (S)-malate:NAD+ oxidoreductase (EC 1.1.1.299, 1.1.1.37), encoded by SKED_RS13770. KEGG R00342.
- H2O + Acetyl-CoA + Oxaloacetate -> CoA + H+ + Citrate in the cytosol. acetyl-CoA:oxaloacetate C-acetyltransferase (thioester-hydrolysing) (EC 2.3.3.1, 2.3.3.16, 2.3.3.3), encoded by SKED_RS12755. KEGG R00351.
- Citrate <-> H2O + cis-Aconitate in the cytosol. citrate hydro-lyase (cis-aconitate-forming) (EC 4.2.1.3, 4.2.1.4), encoded by SKED_RS07960. KEGG R01325.
- Isocitrate <-> H2O + cis-Aconitate in the cytosol. isocitrate hydro-lyase (cis-aconitate-forming) (EC 4.2.1.3), encoded by SKED_RS07960. KEGG R01900.
- ATP + CoA + Succinate <-> ADP + Phosphate + Succinyl-CoA in the cytosol. Succinate:CoA ligase (ADP-forming) (EC 6.2.1.5), encoded by SKED_RS13815 and SKED_RS13810. KEGG R00405.
- Succinyl-CoA + Dihydrolipoamide <-> CoA + S-Succinyldihydrolipoamide in the cytosol. succinyl-CoA:enzyme N6-(dihydrolipoyl)lysine S-succinyltransferase (EC 2.3.1.61), encoded by SKED_RS04660. KEGG R02570.
- Lipoamide + 3-Carboxy-1-hydroxypropyl-ThPP <-> TPP + S-Succinyldihydrolipoamide in the cytosol. 3-Carboxy-1-hydroxypropyl-ThPP:lipoamde (EC 1.2.4.2), encoded by SKED_RS04660. KEGG R03316.
- 2-Oxoglutarate + TPP + H+ -> CO2 + 3-Carboxy-1-hydroxypropyl-ThPP in the cytosol. 2-Oxoglutarate:Thiamin diphosphate 2-oxidoreductase(decarboxylating (EC 1.2.4.2), encoded by SKED_RS04660. KEGG R00621.
- L-Malate <-> H2O + Fumarate in the cytosol. (S)-malate hydro-lyase (fumarate-forming) (EC 4.2.1.2), encoded by SKED_RS12990. KEGG R01082.
- NADP + Isocitrate <-> NADPH + H+ + Oxalosuccinate in the cytosol. Isocitrate:NADP+ oxidoreductase (decarboxylating) (EC 1.1.1.42), encoded by SKED_RS18555. KEGG R01899.
- H+ + Oxalosuccinate -> CO2 + 2-Oxoglutarate in the cytosol. oxalosuccinate carboxy-lyase (2-oxoglutarate-forming) (EC 1.1.1.42, 4.1.1.-), encoded by SKED_RS18555. KEGG R00268.